Transport [c, erm] in Saccharomyces cerevisiae S288C
Subsystem of The Consensus Genome-Scale Metabolic Model of Yeast (hongzhonglu/digital_cell_course), a genome-scale metabolic model of Saccharomyces cerevisiae S288C. It holds 72 reactions and 3 genes.

1. laurate transport, cytoplasm-ER membrane (r_3508)
   laurate [cytoplasm] ⇌ laurate [endoplasmic reticulum membrane]
   MetaNetX MNXR135773

2. myristate transport, cytoplasm-ER membrane (r_3509)
   myristate [cytoplasm] ⇌ myristate [endoplasmic reticulum membrane]
   MetaNetX MNXR128297

3. palmitate transport, cytoplasm-ER membrane (r_3510)
   palmitate [cytoplasm] ⇌ palmitate [endoplasmic reticulum membrane]
   MetaNetX MNXR99101

4. palmitoleate transport, cytoplasm-ER membrane (r_3511)
   palmitoleate [cytoplasm] ⇌ palmitoleate [endoplasmic reticulum membrane]

5. stearate transport, cytoplasm-ER membrane (r_3512)
   stearate [cytoplasm] ⇌ stearate [endoplasmic reticulum membrane]
   MetaNetX MNXR99109

6. oleate transport, cytoplasm-ER membrane (r_3513)
   oleate [cytoplasm] ⇌ oleate [endoplasmic reticulum membrane]
   MetaNetX MNXR99110

7. malonyl-CoA transport, cytoplasm-ER membrane (r_3514)
   malonyl-CoA [cytoplasm] ⇌ malonyl-CoA [endoplasmic reticulum membrane]

8. lauroyl-CoA transport, cytoplasm-ER membrane (r_3515)
   lauroyl-CoA [cytoplasm] ⇌ lauroyl-CoA [endoplasmic reticulum membrane]

9. myristoyl-CoA transport, cytoplasm-ER membrane (r_3516)
   myristoyl-CoA [cytoplasm] ⇌ myristoyl-CoA [endoplasmic reticulum membrane]

10. palmitoyl-CoA transport, cytoplasm-ER membrane (r_3517)
   palmitoyl-CoA [cytoplasm] ⇌ palmitoyl-CoA [endoplasmic reticulum membrane]
   MetaNetX MNXR103046

11. palmitoleoyl-CoA transport, cytoplasm-ER membrane (r_3518)
   palmitoleoyl-CoA(4-) [cytoplasm] ⇌ palmitoleoyl-CoA(4-) [endoplasmic reticulum membrane]

12. stearoyl-CoA transport, cytoplasm-ER membrane (r_3519)
   stearoyl-CoA [cytoplasm] ⇌ stearoyl-CoA [endoplasmic reticulum membrane]
   MetaNetX MNXR104598

13. oleoyl-CoA transport, cytoplasm-ER membrane (r_3520)
   oleoyl-CoA [cytoplasm] ⇌ oleoyl-CoA [endoplasmic reticulum membrane]
   MetaNetX MNXR128426

14. icosanoyl-CoA transport, cytoplasm-ER membrane (r_3521)
   icosanoyl-CoA [cytoplasm] ⇌ icosanoyl-CoA [endoplasmic reticulum membrane]

15. docosanoyl-CoA transport, cytoplasm-ER membrane (r_3522)
   docosanoyl-CoA [cytoplasm] ⇌ docosanoyl-CoA [endoplasmic reticulum membrane]

16. tetracosanoyl-CoA transport, cytoplasm-ER membrane (r_3523)
   tetracosanoyl-CoA [cytoplasm] ⇌ tetracosanoyl-CoA [endoplasmic reticulum membrane]
   MetaNetX MNXR137463

17. hexacosanoyl-CoA transport, cytoplasm-ER membrane (r_3524)
   hexacosanoyl-CoA [cytoplasm] ⇌ hexacosanoyl-CoA [endoplasmic reticulum membrane]
   MetaNetX MNXR124347

18. H+ transport, cytoplasm-ER membrane (r_3525)
   H+ [cytoplasm] ⇌ H+ [endoplasmic reticulum membrane]
   MetaNetX MNXR100765

19. H2O transport, cytoplasm-ER membrane (r_3526)
   H2O [cytoplasm] ⇌ H2O [endoplasmic reticulum membrane]
   Genes: AQY2 or AQY1
   MetaNetX MNXR98641

20. CO2 transport, cytoplasm-ER membrane (r_3527)
   carbon dioxide [cytoplasm] ⇌ carbon dioxide [endoplasmic reticulum membrane]
   MetaNetX MNXR96810

21. coenzyme A transport, cytoplasm-ER membrane (r_3528)
   coenzyme A [cytoplasm] ⇌ coenzyme A [endoplasmic reticulum membrane]
   MetaNetX MNXR96815

22. NADPH transport, cytoplasm-ER membrane (r_3529)
   NADPH [cytoplasm] ⇌ NADPH [endoplasmic reticulum membrane]
   MetaNetX MNXR101894

23. NADP(+) transport, cytoplasm-ER membrane (r_3530)
   NADP(+) [cytoplasm] ⇌ NADP(+) [endoplasmic reticulum membrane]
   MetaNetX MNXR101896

24. O2 transport, cytoplasm-ER membrane (r_3531)
   oxygen [cytoplasm] ⇌ oxygen [endoplasmic reticulum membrane]
   MetaNetX MNXR102090

25. NADH transport, cytoplasm-ER membrane (r_3532)
   NADH [cytoplasm] ⇌ NADH [endoplasmic reticulum membrane]
   MetaNetX MNXR101881

26. NAD transport, cytoplasm-ER membrane (r_3533)
   NAD [cytoplasm] ⇌ NAD [endoplasmic reticulum membrane]
   MetaNetX MNXR101900

27. glycerol 3-phosphate transport, cytoplasm-ER membrane (r_3534)
   glycerol 3-phosphate [cytoplasm] ⇌ glycerol 3-phosphate [endoplasmic reticulum membrane]
   MetaNetX MNXR100308

28. dihydroxyacetone phosphate transport, cytoplasm-ER membrane (r_3535)
   dihydroxyacetone phosphate [cytoplasm] ⇌ dihydroxyacetone phosphate [endoplasmic reticulum membrane]
   MetaNetX MNXR97366

29. diphosphate transport, cytoplasm-ER membrane (r_3536)
   diphosphate [cytoplasm] ⇌ diphosphate [endoplasmic reticulum membrane]
   MetaNetX MNXR103112

30. phosphate transport, cytoplasm-ER membrane (r_3537)
   phosphate [cytoplasm] ⇌ phosphate [endoplasmic reticulum membrane]
   MetaNetX MNXR102871

31. CTP transport, cytoplasm-ER membrane (r_3538)
   CTP [cytoplasm] ⇌ CTP [endoplasmic reticulum membrane]
   MetaNetX MNXR96946

32. CDP transport, cytoplasm-ER membrane (r_3539)
   CDP [cytoplasm] ⇌ CDP [endoplasmic reticulum membrane]
   MetaNetX MNXR96562

33. CMP transport, cytoplasm-ER membrane (r_3540)
   CMP [cytoplasm] ⇌ CMP [endoplasmic reticulum membrane]
   MetaNetX MNXR96806

34. CDP-ethanolamine transport, cytoplasm-ER membrane (r_3541)
   CDP-ethanolamine [cytoplasm] ⇌ CDP-ethanolamine [endoplasmic reticulum membrane]

35. CDP-choline transport, cytoplasm-ER membrane (r_3542)
   CDP-choline [cytoplasm] ⇌ CDP-choline [endoplasmic reticulum membrane]
   MetaNetX MNXR105436

36. ATP transport, cytoplasm-ER membrane (r_3543)
   ATP [cytoplasm] ⇌ ATP [endoplasmic reticulum membrane]
   MetaNetX MNXR96140

37. AMP transport, cytoplasm-ER membrane (r_3544)
   AMP [cytoplasm] ⇌ AMP [endoplasmic reticulum membrane]
   MetaNetX MNXR95830

38. L-serine transport, cytoplasm-ER membrane (r_3545)
   L-serine [cytoplasm] ⇌ L-serine [endoplasmic reticulum membrane]
   Genes: GAP1
   MetaNetX MNXR104354

39. myo-inositol transport, cytoplasm-ER membrane (r_3546)
   myo-inositol [cytoplasm] ⇌ myo-inositol [endoplasmic reticulum membrane]
   MetaNetX MNXR100848

40. S-adenosyl-L-methionine transport, cytoplasm-ER membrane (r_3547)
   S-adenosyl-L-methionine [cytoplasm] ⇌ S-adenosyl-L-methionine [endoplasmic reticulum membrane]
   MetaNetX MNXR95809

41. S-adenosyl-L-homocysteine transport, cytoplasm-ER membrane (r_3548)
   S-adenosyl-L-homocysteine [cytoplasm] ⇌ S-adenosyl-L-homocysteine [endoplasmic reticulum membrane]
   MetaNetX MNXR95626

42. episterol transport, cytoplasm-ER membrane (r_3549)
   episterol [cytoplasm] ⇌ episterol [endoplasmic reticulum membrane]
   MetaNetX MNXR97944

43. fecosterol transport, cytoplasm-ER membrane (r_3550)
   fecosterol [cytoplasm] ⇌ fecosterol [endoplasmic reticulum membrane]
   MetaNetX MNXR99529

44. lanosterol transport, cytoplasm-ER membrane (r_3551)
   lanosterol [cytoplasm] ⇌ lanosterol [endoplasmic reticulum membrane]
   MetaNetX MNXR101014

45. ergosterol transport, cytoplasm-ER membrane (r_3552)
   ergosterol [cytoplasm] ⇌ ergosterol [endoplasmic reticulum membrane]
   MetaNetX MNXR97950

46. zymosterol transport, cytoplasm-ER membrane (r_3553)
   zymosterol [cytoplasm] ⇌ zymosterol [endoplasmic reticulum membrane]
   MetaNetX MNXR105285

47. diglyceride (1-16:0, 2-16:1) transport, cytoplasm-ER membrane (r_3554)
   diglyceride (1-16:0, 2-16:1) [cytoplasm] ⇌ diglyceride (1-16:0, 2-16:1) [endoplasmic reticulum membrane]

48. diglyceride (1-16:1, 2-16:1) transport, cytoplasm-ER membrane (r_3555)
   diglyceride (1-16:1, 2-16:1) [cytoplasm] ⇌ diglyceride (1-16:1, 2-16:1) [endoplasmic reticulum membrane]

49. diglyceride (1-18:0, 2-16:1) transport, cytoplasm-ER membrane (r_3556)
   diglyceride (1-18:0, 2-16:1) [cytoplasm] ⇌ diglyceride (1-18:0, 2-16:1) [endoplasmic reticulum membrane]

50. diglyceride (1-18:1, 2-16:1) transport, cytoplasm-ER membrane (r_3557)
   diglyceride (1-18:1, 2-16:1) [cytoplasm] ⇌ diglyceride (1-18:1, 2-16:1) [endoplasmic reticulum membrane]

51. diglyceride (1-16:0, 2-18:1) transport, cytoplasm-ER membrane (r_3558)
   diglyceride (1-16:0, 2-18:1) [cytoplasm] ⇌ diglyceride (1-16:0, 2-18:1) [endoplasmic reticulum membrane]

52. diglyceride (1-16:1, 2-18:1) transport, cytoplasm-ER membrane (r_3559)
   diglyceride (1-16:1, 2-18:1) [cytoplasm] ⇌ diglyceride (1-16:1, 2-18:1) [endoplasmic reticulum membrane]

53. diglyceride (1-18:0, 2-18:1) transport, cytoplasm-ER membrane (r_3560)
   diglyceride (1-18:0, 2-18:1) [cytoplasm] ⇌ diglyceride (1-18:0, 2-18:1) [endoplasmic reticulum membrane]

54. diglyceride (1-18:1, 2-18:1) transport, cytoplasm-ER membrane (r_3561)
   diglyceride (1-18:1, 2-18:1) [cytoplasm] ⇌ diglyceride (1-18:1, 2-18:1) [endoplasmic reticulum membrane]

55. 1-phosphatidyl-1D-myo-inositol (1-16:0, 2-16:1) transport, cytoplasm-ER membrane (r_3562)
   1-phosphatidyl-1D-myo-inositol (1-16:0, 2-16:1) [cytoplasm] ⇌ 1-phosphatidyl-1D-myo-inositol (1-16:0, 2-16:1) [endoplasmic reticulum membrane]

56. 1-phosphatidyl-1D-myo-inositol (1-16:1, 2-16:1) transport, cytoplasm-ER membrane (r_3563)
   1-phosphatidyl-1D-myo-inositol (1-16:1, 2-16:1) [cytoplasm] ⇌ 1-phosphatidyl-1D-myo-inositol (1-16:1, 2-16:1) [endoplasmic reticulum membrane]

57. 1-phosphatidyl-1D-myo-inositol (1-18:0, 2-16:1) transport, cytoplasm-ER membrane (r_3564)
   1-phosphatidyl-1D-myo-inositol (1-18:0, 2-16:1) [cytoplasm] ⇌ 1-phosphatidyl-1D-myo-inositol (1-18:0, 2-16:1) [endoplasmic reticulum membrane]

58. 1-phosphatidyl-1D-myo-inositol (1-18:1, 2-16:1) transport, cytoplasm-ER membrane (r_3565)
   1-phosphatidyl-1D-myo-inositol (1-18:1, 2-16:1) [cytoplasm] ⇌ 1-phosphatidyl-1D-myo-inositol (1-18:1, 2-16:1) [endoplasmic reticulum membrane]

59. 1-phosphatidyl-1D-myo-inositol (1-16:0, 2-18:1) transport, cytoplasm-ER membrane (r_3566)
   1-phosphatidyl-1D-myo-inositol (1-16:0, 2-18:1) [cytoplasm] ⇌ 1-phosphatidyl-1D-myo-inositol (1-16:0, 2-18:1) [endoplasmic reticulum membrane]

60. 1-phosphatidyl-1D-myo-inositol (1-16:1, 2-18:1) transport, cytoplasm-ER membrane (r_3567)
   1-phosphatidyl-1D-myo-inositol (1-16:1, 2-18:1) [cytoplasm] ⇌ 1-phosphatidyl-1D-myo-inositol (1-16:1, 2-18:1) [endoplasmic reticulum membrane]

61. 1-phosphatidyl-1D-myo-inositol (1-18:0, 2-18:1) transport, cytoplasm-ER membrane (r_3568)
   1-phosphatidyl-1D-myo-inositol (1-18:0, 2-18:1) [cytoplasm] ⇌ 1-phosphatidyl-1D-myo-inositol (1-18:0, 2-18:1) [endoplasmic reticulum membrane]

62. 1-phosphatidyl-1D-myo-inositol (1-18:1, 2-18:1) transport, cytoplasm-ER membrane (r_3569)
   1-phosphatidyl-1D-myo-inositol (1-18:1, 2-18:1) [cytoplasm] ⇌ 1-phosphatidyl-1D-myo-inositol (1-18:1, 2-18:1) [endoplasmic reticulum membrane]

63. sn-glycero-3-phosphocholine transport, ER membrane-cytoplasm (r_3570)
   sn-glycero-3-phosphocholine [endoplasmic reticulum membrane] ⇌ sn-glycero-3-phosphocholine [cytoplasm]
   MetaNetX MNXR99874

64. ergosterol ester transport, ER membrane-cytoplasm (r_3973)
   ergosterol ester backbone [endoplasmic reticulum membrane] ⇌ ergosterol ester backbone [cytoplasm]
   Note: pseudo-reaction part of the SLIMEr formalism (PR #112); units in mg/gDWh

65. phosphatidyl-L-serine transport, ER membrane-cytoplasm (r_3987)
   phosphatidyl-L-serine backbone [endoplasmic reticulum membrane] ⇌ phosphatidyl-L-serine backbone [cytoplasm]
   MetaNetX MNXR103315
   Note: pseudo-reaction part of the SLIMEr formalism (PR #112); units in mg/gDWh

66. phosphatidylcholine transport, ER membrane-cytoplasm (r_3996)
   phosphatidylcholine backbone [endoplasmic reticulum membrane] ⇌ phosphatidylcholine backbone [cytoplasm]
   MetaNetX MNXR102406
   Note: pseudo-reaction part of the SLIMEr formalism (PR #112); units in mg/gDWh

67. phosphatidylethanolamine transport, ER membrane-cytoplasm (r_4005)
   phosphatidylethanolamine backbone [endoplasmic reticulum membrane] ⇌ phosphatidylethanolamine backbone [cytoplasm]
   MetaNetX MNXR102505
   Note: pseudo-reaction part of the SLIMEr formalism (PR #112); units in mg/gDWh

68. triglyceride transport, ER membrane-cytoplasm (r_4038)
   triglyceride backbone [endoplasmic reticulum membrane] ⇌ triglyceride backbone [cytoplasm]
   MetaNetX MNXR104713
   Note: pseudo-reaction part of the SLIMEr formalism (PR #112); units in mg/gDWh

69. phosphatidate transport (r_4057)
   phosphatidate backbone [endoplasmic reticulum membrane] → phosphatidate backbone [cytoplasm]
   Note: pseudo-reaction part of the SLIMEr formalism (PR #112); units in mg/gDWh

70. diglyceride transport (r_4058)
   diglyceride backbone [endoplasmic reticulum membrane] → diglyceride backbone [cytoplasm]
   Note: pseudo-reaction part of the SLIMEr formalism (PR #112); units in mg/gDWh

71. sn-2-acyl-1-lysophosphatidylinositol transport (r_4059)
   sn-2-acyl-1-lysophosphatidylinositol backbone [endoplasmic reticulum membrane] → sn-2-acyl-1-lysophosphatidylinositol backbone [cytoplasm]
   Note: pseudo-reaction part of the SLIMEr formalism (PR #112); units in mg/gDWh

72. ATP transport (r_4624), EC 2.7.4.6
   ATP [cytoplasm] + ADP [endoplasmic reticulum membrane] ⇌ ADP [cytoplasm] + ATP [endoplasmic reticulum membrane]
   MetaNetX MNXR96123
   Note: added after Gapfilling (PR #185); rhea:34999; unknown transporter

Genes: AQY2, AQY1, GAP1